Biosynthesis of secondary metabolites - Thermoleophilum album (part 2 of 2)
KEGG pathway talu01110
Organism: Thermoleophilum album (Prokaryotes > Bacteria > Actinomycetota > Thermoleophilum)
The steps and any description are KEGG's general ones. This genome's genes are matched to them by orthology.

Further reactions:
Amylose <=> Starch (R02110, EC 2.4.1.18). Catalysed by 1,4-alpha-glucan branching enzyme: JDY09_02005.
Siroheme <=> 12,18-Didecarboxysiroheme. Siroheme <=> 12,18-Didecarboxysiroheme + 2 CO2 (R12000, EC 4.1.1.111). Catalysed by siroheme decarboxylase: JDY09_09805.
L-Arogenate <=> L-Phenylalanine. L-Arogenate <=> L-Phenylalanine + H2O + CO2 (R00691, EC 4.2.1.51). Catalysed by prephenate dehydratase: pheA.
L-Histidine => Hercynine. L-Histidine + 3 S-Adenosyl-L-methionine + H+ <=> Hercynine + 3 S-Adenosyl-L-homocysteine (R01169, EC 2.1.1.44). Catalysed by L-histidine Nalpha-methyltransferase: egtD (JDY09_01905).
gamma-L-Glutamyl-L-cysteine + Hercynine => gamma-L-Glutamyl-S-(hercyn-2-yl)-L-cysteine S-oxide. Hercynine + gamma-L-Glutamyl-L-cysteine + Oxygen <=> gamma-L-Glutamyl-S-(hercyn-2-yl)-L-cysteine S-oxide + H2O (R11013, EC 1.14.99.50). Catalysed by gamma-glutamyl hercynylcysteine S-oxide synthase: egtB (JDY09_01910).
trans,trans-Farnesyl diphosphate <=> di-trans,poly-cis-Undecaprenyl diphosphate. trans,trans-Farnesyl diphosphate + 8 Isopentenyl diphosphate <=> di-trans,poly-cis-Undecaprenyl diphosphate + 8 Diphosphate (R06447, EC 2.5.1.31). Catalysed by undecaprenyl diphosphate synthase: uppS (JDY09_04910).
trans,trans-Farnesyl diphosphate <=> all-trans-Octaprenyl diphosphate. trans,trans-Farnesyl diphosphate + 5 Isopentenyl diphosphate <=> all-trans-Octaprenyl diphosphate + 5 Diphosphate (R09248, EC 2.5.1.90). Catalysed by octaprenyl-diphosphate synthase: JDY09_09770.
Acyl-carrier protein + Malonyl-CoA <=> Malonyl-[acyl-carrier protein]. Malonyl-CoA + Acyl-carrier protein <=> CoA + Malonyl-[acyl-carrier protein] (R01626, EC 2.3.1.39). Catalysed by [acyl-carrier-protein] S-malonyltransferase: JDY09_07830.
Ultra-long-chain mono-unsaturated trans-2-enoyl-[acyl-carrier protein] <=> Ultra-long-chain mono-unsaturated acyl-[acyl-carrier protein]. Ultra-long-chain mono-unsaturated acyl-[acyl-carrier protein] + NAD+ <=> Ultra-long-chain mono-unsaturated trans-2-enoyl-[acyl-carrier protein] + NADH + H+ (R13269, EC 1.3.1.118). Catalysed by meromycolic acid enoyl-[acyl-carrier protein] reductase: fabI (JDY09_07805), fabI (JDY09_09230).
Ultra-long-chain di-unsaturated trans-2-enoyl-[acyl-carrier protein] <=> Ultra-long-chain di-unsaturated acyl-[acyl-carrier protein]. Ultra-long-chain di-unsaturated acyl-[acyl-carrier protein] + NAD+ <=> Ultra-long-chain di-unsaturated trans-2-enoyl-[acyl-carrier protein] + NADH + H+ (R13273, EC 1.3.1.118). Catalysed by meromycolic acid enoyl-[acyl-carrier protein] reductase: fabI.
Acetyl-CoA <=> Malonyl-CoA. ATP + Acetyl-CoA + HCO3- <=> ADP + Orthophosphate + Malonyl-CoA (R00742, EC 6.4.1.2). Catalysed by acetyl-CoA carboxylase biotin carboxyl carrier protein: JDY09_08415; acetyl-CoA/propionyl-CoA/long-chain acyl-CoA carboxylase, biotin carboxylase, biotin carboxyl carrier protein: accC (JDY09_09120).
Acetaldehyde <=> Acetate. Acetaldehyde + NAD+ + H2O <=> Acetate + NADH + H+ (R00710, EC 1.2.1.3). Catalysed by aldehyde dehydrogenase (NAD+): JDY09_08500.
Acetate <=> Acetyl-CoA. ATP + Acetate + CoA <=> AMP + Diphosphate + Acetyl-CoA (R00235, EC 6.2.1.1). Catalysed by acetyl-CoA synthetase: JDY09_03125, acs (JDY09_04170).
Propanoyl-CoA + Acetyl-CoA <=> 2-Methylacetoacetyl-CoA. Propanoyl-CoA + Acetyl-CoA <=> CoA + 2-Methylacetoacetyl-CoA (R00927, EC 2.3.1.16). Catalysed by acetyl-CoA acyltransferase: JDY09_07635.
Malonyl-CoA <=> Dodecanoyl-[acyl-carrier protein]. Malonyl-CoA + Acetyl-CoA <=> Dodecanoyl-[acyl-carrier protein] (R11671). Catalysed by 3-oxoacyl-[acyl-carrier protein] reductase: fabG (JDY09_07820), JDY09_08390; [acyl-carrier-protein] S-malonyltransferase: JDY09_07830.
Pyruvate <=> Phosphoenolpyruvate. ATP + Pyruvate <=> ADP + Phosphoenolpyruvate (R00200, EC 2.7.1.40). Catalysed by pyruvate kinase: pyk (JDY09_08130).
Pyruvate <=> Acetyl-CoA. Pyruvate + CoA + NAD+ <=> Acetyl-CoA + CO2 + NADH + H+ (R00209, EC 1.2.1.104). Catalysed by pyruvate dehydrogenase E1 component subunit alpha: pdhA (JDY09_00405); pyruvate dehydrogenase E1 component subunit beta: JDY09_00400; dihydrolipoyl dehydrogenase: lpdA; pyruvate dehydrogenase E2 component (dihydrolipoyllysine-residue acetyltransferase): JDY09_00395.
Pyruvate <=> Acetyl-CoA. 2 Reduced ferredoxin + Acetyl-CoA + CO2 + 2 H+ <=> 2 Oxidized ferredoxin + Pyruvate + CoA (R01196, EC 1.2.7.11). Catalysed by 2-oxoglutarate/2-oxoacid ferredoxin oxidoreductase subunit alpha: JDY09_01845; 2-oxoglutarate/2-oxoacid ferredoxin oxidoreductase subunit beta: JDY09_01850.
Oxaloacetate <=> Phosphoenolpyruvate. GTP + Oxaloacetate <=> GDP + Phosphoenolpyruvate + CO2 (R00431, EC 4.1.1.32). Catalysed by phosphoenolpyruvate carboxykinase (GTP): JDY09_03225.
Oxaloacetate <=> Phosphoenolpyruvate. ITP + Oxaloacetate <=> IDP + Phosphoenolpyruvate + CO2 (R00726, EC 4.1.1.32). Catalysed by phosphoenolpyruvate carboxykinase (GTP): JDY09_03225.
Dopamine <=> 3,4-Dihydroxyphenylacetaldehyde. Dopamine + H2O + Oxygen <=> 3,4-Dihydroxyphenylacetaldehyde + Ammonia + Hydrogen peroxide (R04300, EC 1.4.3.4). Catalysed by monoamine oxidase: JDY09_02795.
(S)-4-Hydroxymandelate <=> 4-Hydroxyphenylglyoxylate. (S)-4-Hydroxymandelate + Oxygen <=> 4-Hydroxyphenylglyoxylate + Hydrogen peroxide (R06633, EC 1.1.3.46). Catalysed by 4-hydroxymandelate oxidase: JDY09_01785.
L-Tyrosine <=> 3-(4-Hydroxyphenyl)pyruvate. L-Tyrosine + 2-Oxoglutarate <=> 3-(4-Hydroxyphenyl)pyruvate + L-Glutamate (R00734, EC 2.6.1.9). Catalysed by histidinol-phosphate aminotransferase: hisC, JDY09_07100, JDY09_08550.
Dimethylallyl diphosphate <=> tRNA containing 6-isopentenyladenosine. Dimethylallyl diphosphate + tRNA adenine <=> Diphosphate + tRNA containing 6-isopentenyladenosine (R01122, EC 2.5.1.75). Catalysed by tRNA dimethylallyltransferase: JDY09_05120.
Dimethylallyl diphosphate <=> 1-Hydroxy-2-methyl-2-butenyl 4-diphosphate. Dimethylallyl diphosphate + 2 Oxidized ferredoxin + H2O <=> 1-Hydroxy-2-methyl-2-butenyl 4-diphosphate + 2 Reduced ferredoxin + 2 H+ (R08210, EC 1.17.7.4). Catalysed by 4-hydroxy-3-methylbut-2-en-1-yl diphosphate reductase: JDY09_07355.
2-Oxoglutarate <=> Succinyl-CoA. 2 Reduced ferredoxin + Succinyl-CoA + CO2 + 2 H+ <=> 2 Oxidized ferredoxin + 2-Oxoglutarate + CoA (R01197, EC 1.2.7.11, 1.2.7.3). Catalysed by 2-oxoglutarate/2-oxoacid ferredoxin oxidoreductase subunit alpha: JDY09_01845; 2-oxoglutarate/2-oxoacid ferredoxin oxidoreductase subunit beta: JDY09_01850.
2-Oxoglutarate <=> Succinyl-CoA. 2-Oxoglutarate + CoA + NAD+ <=> Succinyl-CoA + CO2 + NADH + H+ (R08549, EC 1.2.1.105). Catalysed by dihydrolipoyl dehydrogenase: lpdA; multifunctional 2-oxoglutarate metabolism enzyme: JDY09_00770.
L-Glutamate <=> 2-Oxoglutarate. 2 L-Glutamate + NADP+ <=> L-Glutamine + 2-Oxoglutarate + NADPH + H+ (R00114, EC 1.4.1.13). Catalysed by glutamate synthase (NADPH) small chain: JDY09_07490.
L-Glutamate <=> L-Glutamyl 5-phosphate. ATP + L-Glutamate <=> ADP + L-Glutamyl 5-phosphate (R00239, EC 2.7.2.11). Catalysed by glutamate 5-kinase: proB (JDY09_06225).
L-Glutamate <=> N-Acetyl-L-glutamate. Acetyl-CoA + L-Glutamate <=> CoA + N-Acetyl-L-glutamate (R00259, EC 2.3.1.1). Catalysed by glutamate N-acetyltransferase / amino-acid N-acetyltransferase: argJ (JDY09_04245).
N-Acetyl-L-glutamate <=> N-Acetyl-L-glutamate 5-phosphate. ATP + N-Acetyl-L-glutamate <=> ADP + N-Acetyl-L-glutamate 5-phosphate (R02649, EC 2.7.2.8). Catalysed by acetylglutamate kinase: argB (JDY09_04250).
Protoporphyrin <=> Magnesium protoporphyrin. ATP + Protoporphyrin + Magnesium cation + H2O <=> ADP + Orthophosphate + Magnesium protoporphyrin + 2 H+ (R03877, EC 6.6.1.1). Catalysed by magnesium chelatase subunit D: JDY09_07085.
Heme <=> Heme O. Heme + H2O + trans,trans-Farnesyl diphosphate <=> Heme O + Diphosphate (R07411, EC 2.5.1.141). Catalysed by heme o synthase: JDY09_06650.
Heme O <=> Heme A. Heme O + H2O + 2 Acceptor <=> Heme A + 2 Reduced acceptor (R07412, EC 1.17.99.9). Catalysed by heme a synthase: JDY09_06645.
3-Phospho-D-glycerate <=> 3-Phospho-D-glyceroyl phosphate. ATP + 3-Phospho-D-glycerate <=> ADP + 3-Phospho-D-glyceroyl phosphate (R01512, EC 2.7.2.3). Catalysed by phosphoglycerate kinase: JDY09_02910.
3-Phospho-D-glycerate <=> 3-Phosphonooxypyruvate. 3-Phospho-D-glycerate + NAD+ <=> 3-Phosphonooxypyruvate + NADH + H+ (R01513, EC 1.1.1.95). Catalysed by D-3-phosphoglycerate dehydrogenase / 2-oxoglutarate reductase: JDY09_04440.
L-Homocysteine <=> L-Methionine. 5-Methyltetrahydrofolate + L-Homocysteine <=> Tetrahydrofolate + L-Methionine (R00946, EC 2.1.1.13). Catalysed by 5-methyltetrahydrofolate--homocysteine methyltransferase: metH (JDY09_08220).
2-(2'-Methylthio)ethylmalic acid <=> 3-(2'-Methylthio)ethylmalic acid (R08620, EC 4.2.1.170). Catalysed by 3-isopropylmalate/(R)-2-methylmalate dehydratase large subunit: leuC.
2-Oxo-5-methylthiopentanoic acid <=> Homomethionine. 2-Oxo-5-methylthiopentanoic acid + L-Amino acid <=> Homomethionine + 2-Oxo acid (R08622, EC 2.6.1.-). Catalysed by branched-chain amino acid aminotransferase: JDY09_04495, JDY09_09740.
D-Glycerate <=> 2-Phospho-D-glycerate. D-Glycerate + ATP <=> 2-Phospho-D-glycerate + ADP (R08572, EC 2.7.1.165). Catalysed by glycerate 2-kinase: JDY09_09165.
2-Phospho-D-glycerate <=> Phosphoenolpyruvate. 2-Phospho-D-glycerate <=> Phosphoenolpyruvate + H2O (R00658, EC 4.2.1.11). Catalysed by enolase 1/2/3: eno (JDY09_01475).
2-Phospho-D-glycerate <=> 3-Phospho-D-glycerate (R01518, EC 5.4.2.12). Catalysed by 2,3-bisphosphoglycerate-independent phosphoglycerate mutase: JDY09_02920.
Ammonia <=> L-Glutamine. L-Glutamine + H2O <=> L-Glutamate + Ammonia (R00256, EC 3.5.1.2, 6.3.5.5). Catalysed by carbamoyl-phosphate synthase large subunit: carB; carbamoyl-phosphate synthase small subunit: carA; phosphoribosylformylglycinamidine synthase subunit PurQ / glutaminase: purQ (JDY09_00570).
L-Proline <=> (S)-1-Pyrroline-5-carboxylate. L-Proline + NAD+ <=> (S)-1-Pyrroline-5-carboxylate + NADH + H+ (R01248, EC 1.5.1.2). Catalysed by pyrroline-5-carboxylate reductase: JDY09_04615.
L-Proline <=> (S)-1-Pyrroline-5-carboxylate. L-Proline + NADP+ <=> (S)-1-Pyrroline-5-carboxylate + NADPH + H+ (R01251, EC 1.5.1.2). Catalysed by pyrroline-5-carboxylate reductase: JDY09_04615.
ATP + Glycerol <=> ADP + sn-Glycerol 3-phosphate (R00847, EC 2.7.1.30). Catalysed by glycerol kinase: glpK (JDY09_08410).
Links D-Glyceraldehyde and D-Glycerate. D-Glyceraldehyde + NAD+ + H2O <=> D-Glycerate + NADH + H+ (R01752, EC 1.2.1.3). Catalysed by aldehyde dehydrogenase (NAD+): JDY09_08500.
Phosphatidate <=> CDP-diacylglycerol. CTP + Phosphatidate <=> Diphosphate + CDP-diacylglycerol (R01799, EC 2.7.7.41). Catalysed by phosphatidate cytidylyltransferase: JDY09_04915.
Phosphatidate <=> 1-Acyl-sn-glycerol 3-phosphate. Phosphatidate + CoA <=> 1-Acyl-sn-glycerol 3-phosphate + Acyl-CoA (R02241, EC 2.3.1.51). Catalysed by 1-acyl-sn-glycerol-3-phosphate acyltransferase: JDY09_01095, JDY09_08405.
Phosphatidylcholine <=> 1,2-Diacyl-sn-glycerol. Phosphatidylcholine + H2O <=> 1,2-Diacyl-sn-glycerol + Choline phosphate (R01312, EC 3.1.4.3). Catalysed by phospholipase C: JDY09_02370.
Links Triacylglycerol and 1,2-Diacyl-sn-glycerol. Triacylglycerol + CoA <=> 1,2-Diacyl-sn-glycerol + Acyl-CoA (R02251, EC 2.3.1.20). Catalysed by wax synthase / diacylglycerol O-acyltransferase: JDY09_05000, JDY09_07365.
Phosphatidylethanolamine <=> 1,2-Diacyl-sn-glycerol. Phosphatidylethanolamine + H2O <=> 1,2-Diacyl-sn-glycerol + Ethanolamine phosphate (R02052, EC 3.1.4.3). Catalysed by phospholipase C: JDY09_02370.
ADP <=> ATP. ATP + NDP <=> ADP + Nucleoside triphosphate (R00331, EC 2.7.4.6). Catalysed by nucleoside-diphosphate kinase: ndk (JDY09_06285).
L-Glutamate 5-semialdehyde <=> L-Glutamyl 5-phosphate. L-Glutamate 5-semialdehyde + Orthophosphate + NADP+ <=> L-Glutamyl 5-phosphate + NADPH + H+ (R03313, EC 1.2.1.41). Catalysed by glutamate-5-semialdehyde dehydrogenase: JDY09_06220.
N-Acetyl-L-glutamate 5-semialdehyde <=> N-Acetyl-L-glutamate 5-phosphate. N-Acetyl-L-glutamate 5-semialdehyde + Orthophosphate + NADP+ <=> N-Acetyl-L-glutamate 5-phosphate + NADPH + H+ (R03443, EC 1.2.1.38). Catalysed by N-acetyl-gamma-glutamyl-phosphate reductase: argC (JDY09_04240).
S-Adenosylmethioninamine + Putrescine <=> Spermidine. S-Adenosylmethioninamine + Putrescine <=> 5'-Methylthioadenosine + Spermidine (R01920, EC 2.5.1.16). Catalysed by spermidine synthase: speD (JDY09_01085).
sn-Glycerol 3-phosphate <=> Glycerone phosphate. sn-Glycerol 3-phosphate + NAD+ <=> Glycerone phosphate + NADH + H+ (R00842, EC 1.1.1.94). Catalysed by glycerol-3-phosphate dehydrogenase (NAD(P)+): JDY09_02195.
sn-Glycerol 3-phosphate <=> Glycerone phosphate. sn-Glycerol 3-phosphate + NADP+ <=> Glycerone phosphate + NADPH + H+ (R00844, EC 1.1.1.94). Catalysed by glycerol-3-phosphate dehydrogenase (NAD(P)+): JDY09_02195.
sn-Glycerol 3-phosphate <=> Glycerone phosphate. sn-Glycerol 3-phosphate + FAD <=> Glycerone phosphate + FADH2 (R00848, EC 1.1.5.3). Catalysed by glycerol-3-phosphate dehydrogenase: JDY09_03600.
D-Ribulose 5-phosphate <=> D-Xylulose 5-phosphate (R01529, EC 5.1.3.1). Catalysed by ribulose-phosphate 3-epimerase: rpe (JDY09_00880).
2-Polyprenyl-6-methoxy-1,4-benzoquinone <=> 2-Polyprenyl-3-methyl-6-methoxy-1,4-benzoquinone. 2-Polyprenyl-6-methoxy-1,4-benzoquinone + S-Adenosyl-L-methionine <=> 2-Polyprenyl-3-methyl-6-methoxy-1,4-benzoquinone + S-Adenosyl-L-homocysteine (R08774). Catalysed by demethylmenaquinone methyltransferase / 2-methoxy-6-polyprenyl-1,4-benzoquinol methylase: ubiE.
D-Fructose 6-phosphate <=> D-Fructose 1,6-bisphosphate. ATP + D-Fructose 6-phosphate <=> ADP + D-Fructose 1,6-bisphosphate (R00756, EC 2.7.1.11). Catalysed by ATP-dependent phosphofructokinase / diphosphate-dependent phosphofructokinase: JDY09_06030.
D-Glyceraldehyde 3-phosphate <=> Glycerone phosphate (R01015, EC 5.3.1.1). Catalysed by triosephosphate isomerase (TIM): JDY09_02915.
D-Glyceraldehyde 3-phosphate <=> 3-Phospho-D-glyceroyl phosphate. D-Glyceraldehyde 3-phosphate + Orthophosphate + NAD+ <=> 3-Phospho-D-glyceroyl phosphate + NADH + H+ (R01061, EC 1.2.1.12). Catalysed by glyceraldehyde 3-phosphate dehydrogenase (phosphorylating): gap (JDY09_02905).
D-Glyceraldehyde 3-phosphate + D-Fructose 6-phosphate <=> D-Erythrose 4-phosphate + D-Xylulose 5-phosphate. D-Fructose 6-phosphate + D-Glyceraldehyde 3-phosphate <=> D-Erythrose 4-phosphate + D-Xylulose 5-phosphate (R01067, EC 2.2.1.1). Catalysed by transketolase: tkt (JDY09_06690).
D-Glyceraldehyde 3-phosphate + Sedoheptulose 7-phosphate <=> D-Xylulose 5-phosphate + D-Ribose 5-phosphate. Sedoheptulose 7-phosphate + D-Glyceraldehyde 3-phosphate <=> D-Ribose 5-phosphate + D-Xylulose 5-phosphate (R01641, EC 2.2.1.1). Catalysed by transketolase: tkt.
D-Ribose 5-phosphate <=> 5-Phospho-alpha-D-ribose 1-diphosphate. ATP + D-Ribose 5-phosphate <=> AMP + 5-Phospho-alpha-D-ribose 1-diphosphate (R01049, EC 2.7.6.1). Catalysed by ribose-phosphate pyrophosphokinase: JDY09_01415.
D-Ribose 5-phosphate <=> D-Ribulose 5-phosphate (R01056, EC 5.3.1.6). Catalysed by ribose 5-phosphate isomerase A: rpiA (JDY09_03640); ribose 5-phosphate isomerase B: JDY09_00845.
D-Glyceraldehyde 3-phosphate + Sedoheptulose 7-phosphate <=> D-Erythrose 4-phosphate + D-Fructose 6-phosphate. Sedoheptulose 7-phosphate + D-Glyceraldehyde 3-phosphate <=> D-Erythrose 4-phosphate + D-Fructose 6-phosphate (R08575, EC 2.2.1.2). Catalysed by transaldolase / glucose-6-phosphate isomerase: tal (JDY09_06685).
D-Fructose 6-phosphate <=> D-Fructose 1,6-bisphosphate. D-Fructose 1,6-bisphosphate + H2O <=> D-Fructose 6-phosphate + Orthophosphate (R00762, EC 3.1.3.11). Catalysed by fructose-1,6-bisphosphatase II: glpX (JDY09_01925).
D-Fructose 6-phosphate <=> D-Fructose 1,6-bisphosphate. Diphosphate + D-Fructose 6-phosphate <=> Orthophosphate + D-Fructose 1,6-bisphosphate (R00764, EC 2.7.1.90). Catalysed by ATP-dependent phosphofructokinase / diphosphate-dependent phosphofructokinase: JDY09_06030.
L-2-Aminoadipate <=> 2-Oxoadipate. L-2-Aminoadipate + 2-Oxoglutarate <=> 2-Oxoadipate + L-Glutamate (R01939, EC 2.6.1.39). Catalysed by 2-aminoadipate transaminase: JDY09_09145, JDY09_09850.
2-Oxoadipate <=> Glutaryl-CoA. 2-Oxoadipate + CoA + NAD+ <=> Glutaryl-CoA + CO2 + NADH + H+ (R01933, EC 1.2.1.-). Catalysed by dihydrolipoyl dehydrogenase: lpdA.
Indole <=> L-Tryptophan. L-Serine + Indole <=> L-Tryptophan + H2O (R00674, EC 4.2.1.20). Catalysed by tryptophan synthase alpha chain: JDY09_06045; tryptophan synthase beta chain: trpB.
L-Arginine <=> Agmatine. L-Arginine <=> Agmatine + CO2 (R00566, EC 4.1.1.19). Catalysed by arginine decarboxylase: JDY09_06175.
Propanoyl-CoA <=> (S)-Methylmalonyl-CoA. ATP + Propanoyl-CoA + HCO3- <=> ADP + Orthophosphate + (S)-Methylmalonyl-CoA (R01859, EC 6.4.1.3). Catalysed by acetyl-CoA/propionyl-CoA/long-chain acyl-CoA carboxylase, biotin carboxylase, biotin carboxyl carrier protein: accC.
Prephenate <=> 3-(4-Hydroxyphenyl)pyruvate. Prephenate + NAD+ <=> 3-(4-Hydroxyphenyl)pyruvate + CO2 + NADH + H+ (R01728, EC 1.3.1.12). Catalysed by prephenate dehydrogenase: JDY09_03825.
Isocitrate <=> 2-Oxoglutarate. Isocitrate + NAD+ <=> 2-Oxoglutarate + CO2 + NADH + H+ (R00709, EC 1.1.1.41). Catalysed by isocitrate dehydrogenase (NAD+): JDY09_01255.
(S)-Malate <=> Fumarate. (S)-Malate <=> Fumarate + H2O (R01082, EC 4.2.1.2). Catalysed by fumarate hydratase, class II: JDY09_09470.
alpha-D-Glucose 6-phosphate <=> beta-D-Glucose 6-phosphate (R02739, EC 5.3.1.9). Catalysed by transaldolase / glucose-6-phosphate isomerase: tal; glucose/mannose-6-phosphate isomerase: JDY09_02575.
beta-D-Glucose 6-phosphate <=> D-Glucono-1,5-lactone 6-phosphate. beta-D-Glucose 6-phosphate + NADP+ <=> D-Glucono-1,5-lactone 6-phosphate + NADPH + H+ (R02736, EC 1.1.1.363, 1.1.1.49). Catalysed by glucose-6-phosphate 1-dehydrogenase: zwf (JDY09_06675).
D-Glucono-1,5-lactone 6-phosphate <=> 6-Phospho-D-gluconate. D-Glucono-1,5-lactone 6-phosphate + H2O <=> 6-Phospho-D-gluconate (R02035, EC 3.1.1.31). Catalysed by 6-phosphogluconolactonase: pgl (JDY09_06665).
6-Phospho-D-gluconate <=> D-Ribulose 5-phosphate. 6-Phospho-D-gluconate + NADP+ <=> D-Ribulose 5-phosphate + CO2 + NADPH + H+ (R01528, EC 1.1.1.44). Catalysed by 6-phosphogluconate dehydrogenase: gnd (JDY09_06680).
6-Phospho-D-gluconate <=> D-Ribulose 5-phosphate. 6-Phospho-D-gluconate + NAD+ <=> D-Ribulose 5-phosphate + CO2 + NADH + H+ (R10221, EC 1.1.1.343). Catalysed by 6-phosphogluconate dehydrogenase: gnd.
beta-D-Glucose 6-phosphate <=> D-Glucono-1,5-lactone 6-phosphate. beta-D-Glucose 6-phosphate + NAD+ <=> D-Glucono-1,5-lactone 6-phosphate + NADH + H+ (R10907, EC 1.1.1.363). Catalysed by glucose-6-phosphate 1-dehydrogenase: zwf.
alpha-D-Glucose 6-phosphate <=> beta-D-Fructose 6-phosphate (R02740, EC 5.3.1.9). Catalysed by transaldolase / glucose-6-phosphate isomerase: tal; glucose/mannose-6-phosphate isomerase: JDY09_02575.
alpha-D-Glucose 6-phosphate <=> D-Fructose 6-phosphate (R13199, EC 5.3.1.9). Catalysed by transaldolase / glucose-6-phosphate isomerase: tal; glucose/mannose-6-phosphate isomerase: JDY09_02575.
D-Glucose 6-phosphate <=> D-Glucose. ATP + D-Glucose <=> ADP + D-Glucose 6-phosphate (R00299, EC 2.7.1.2). Catalysed by glucokinase: JDY09_01330, JDY09_06695.
D-Glucose 6-phosphate <=> D-Fructose 6-phosphate (R00771, EC 5.3.1.9). Catalysed by transaldolase / glucose-6-phosphate isomerase: tal; glucose/mannose-6-phosphate isomerase: JDY09_02575.
D-Glucose 6-phosphate <=> 1D-myo-Inositol 3-phosphate (R07324, EC 5.5.1.4). Catalysed by myo-inositol-1-phosphate synthase: JDY09_00485.
1D-myo-Inositol 3-phosphate <=> myo-Inositol. 1D-myo-Inositol 3-phosphate + H2O <=> myo-Inositol + Orthophosphate (R01187, EC 3.1.3.25). Catalysed by myo-inositol-1(or 4)-monophosphatase: JDY09_06735, JDY09_09405.
alpha,alpha-Trehalose <=> D-Glucose. alpha,alpha-Trehalose + H2O <=> 2 D-Glucose (R00010, EC 3.2.1.28). Catalysed by alpha,alpha-trehalase: JDY09_06660.
Succinate <=> Succinyl-CoA. ATP + Succinate + CoA <=> ADP + Orthophosphate + Succinyl-CoA (R00405, EC 6.2.1.5). Catalysed by succinyl-CoA synthetase alpha subunit: JDY09_03160, sucD (JDY09_09140); succinyl-CoA synthetase beta subunit: JDY09_03165, sucC (JDY09_09135).
Succinate <=> Fumarate. Quinone + Succinate <=> Hydroquinone + Fumarate (R02164, EC 1.3.5.1). Catalysed by succinate dehydrogenase flavoprotein subunit: JDY09_01245; succinate dehydrogenase iron-sulfur subunit: JDY09_01240; succinate dehydrogenase cytochrome b subunit: JDY09_01235.
Aminofructose 6-phosphate <=> Iminoerythrose 4-phosphate. Aminofructose 6-phosphate + D-Ribose 5-phosphate <=> Iminoerythrose 4-phosphate + Sedoheptulose 7-phosphate (R06590, EC 2.2.1.1). Catalysed by transketolase: tkt.
AMP <=> ADP. ATP + AMP <=> 2 ADP (R00127, EC 2.7.4.3). Catalysed by adenylate kinase: JDY09_08615.
IMP <=> 1-(5'-Phosphoribosyl)-5-formamido-4-imidazolecarboxamide. IMP + H2O <=> 1-(5'-Phosphoribosyl)-5-formamido-4-imidazolecarboxamide (R01127, EC 3.5.4.10). Catalysed by phosphoribosylaminoimidazolecarboxamide formyltransferase / IMP cyclohydrolase: purH (JDY09_00590).
IMP <=> Xanthosine 5'-phosphate. IMP + NAD+ + H2O <=> Xanthosine 5'-phosphate + NADH + H+ (R01130, EC 1.1.1.205). Catalysed by IMP dehydrogenase: JDY09_06835.
Xanthosine 5'-phosphate <=> Xanthine. Xanthosine 5'-phosphate + Diphosphate <=> Xanthine + 5-Phospho-alpha-D-ribose 1-diphosphate (R02142, EC 2.4.2.8). Catalysed by hypoxanthine phosphoribosyltransferase: hpt (JDY09_07860).
Xanthosine 5'-phosphate <=> Xanthosine. Xanthosine 5'-phosphate + H2O <=> Xanthosine + Orthophosphate (R02719, EC 3.1.3.5). Catalysed by 5'/3'-nucleotidase: surE (JDY09_08570).
Sulfate <=> Adenylyl sulfate. ATP + Sulfate <=> Diphosphate + Adenylyl sulfate (R00529, EC 2.7.7.4). Catalysed by sulfate adenylyltransferase subunit 1: JDY09_09105; sulfate adenylyltransferase subunit 2: cysD (JDY09_09100).
L-Asparagine <=> L-Aspartate. ATP + L-Aspartate + L-Glutamine + H2O <=> AMP + Diphosphate + L-Asparagine + L-Glutamate (R00578, EC 6.3.5.4). Catalysed by asparagine synthase (glutamine-hydrolysing): asnB (JDY09_06910).
N-Acetylornithine <=> L-Ornithine. N-Acetylornithine + H2O <=> Acetate + L-Ornithine (R00669, EC 3.5.1.16). Catalysed by acetylornithine deacetylase: JDY09_08060.
Ethanol <=> Acetaldehyde. Ethanol + NAD+ <=> Acetaldehyde + NADH + H+ (R00754, EC 1.1.1.1). Catalysed by alcohol dehydrogenase, propanol-preferring: JDY09_01875.
5-Phosphoribosylamine <=> 5-Phospho-alpha-D-ribose 1-diphosphate. 5-Phosphoribosylamine + Diphosphate + L-Glutamate <=> L-Glutamine + 5-Phospho-alpha-D-ribose 1-diphosphate + H2O (R01072, EC 2.4.2.14). Catalysed by amidophosphoribosyltransferase: purF (JDY09_00580).
L-Leucine <=> 4-Methyl-2-oxopentanoate. L-Leucine + 2-Oxoglutarate <=> 4-Methyl-2-oxopentanoate + L-Glutamate (R01090, EC 2.6.1.42). Catalysed by branched-chain amino acid aminotransferase: JDY09_04495, JDY09_09740.
Butanoyl-CoA <=> Crotonoyl-CoA. Butanoyl-CoA + FAD <=> FADH2 + Crotonoyl-CoA (R01175, EC 1.3.8.7). Catalysed by acyl-CoA dehydrogenase: JDY09_07225, JDY09_08005, JDY09_08385.
beta-D-Glucose <=> beta-D-Glucose 6-phosphate. ATP + beta-D-Glucose <=> ADP + beta-D-Glucose 6-phosphate (R01600, EC 2.7.1.2). Catalysed by glucokinase: JDY09_01330, JDY09_06695.
Apo-[acyl-carrier protein] <=> Acyl-carrier protein. CoA + Apo-[acyl-carrier protein] <=> Adenosine 3',5'-bisphosphate + Acyl-carrier protein (R01625, EC 2.7.8.7). Catalysed by holo-[acyl-carrier protein] synthase: acpS (JDY09_06800).
alpha-D-Glucose <=> alpha-D-Glucose 6-phosphate. ATP + alpha-D-Glucose <=> ADP + alpha-D-Glucose 6-phosphate (R01786, EC 2.7.1.2). Catalysed by glucokinase: JDY09_01330, JDY09_06695.
N-Acetylornithine <=> N-Acetyl-L-glutamate 5-semialdehyde. N-Acetylornithine + 2-Oxoglutarate <=> N-Acetyl-L-glutamate 5-semialdehyde + L-Glutamate (R02283, EC 2.6.1.11). Catalysed by acetylornithine/N-succinyldiaminopimelate aminotransferase: JDY09_04255.
Long-chain acyl-CoA <=> Long-chain alcohol. Long-chain acyl-CoA + 2 NADPH + 2 H+ <=> Long-chain alcohol + 2 NADP+ + CoA (R10104, EC 1.2.1.84). Catalysed by alcohol-forming fatty acyl-CoA reductase: JDY09_07875.
Long-chain alcohol <=> Wax ester. Long-chain acyl-CoA + Long-chain alcohol <=> CoA + Wax ester (R13459, EC 2.3.1.75). Catalysed by wax synthase / diacylglycerol O-acyltransferase: JDY09_05000, JDY09_07365.
(S)-3-Hydroxybutanoyl-CoA <=> Crotonoyl-CoA. (S)-3-Hydroxybutanoyl-CoA <=> Crotonoyl-CoA + H2O (R03026, EC 4.2.1.17). Catalysed by enoyl-CoA hydratase: JDY09_04485.
(S)-2-Methylbutanoyl-CoA <=> 2-Methylbut-2-enoyl-CoA. (S)-2-Methylbutanoyl-CoA + Acceptor <=> 2-Methylbut-2-enoyl-CoA + Reduced acceptor (R03172, EC 1.3.8.5, 1.3.8.7). Catalysed by acyl-CoA dehydrogenase: JDY09_07225, JDY09_08005, JDY09_08385; short-chain 2-methylacyl-CoA dehydrogenase: JDY09_02070.
5-Phosphoribosylamine <=> 5'-Phosphoribosylglycinamide. ATP + 5-Phosphoribosylamine + Glycine <=> ADP + Orthophosphate + 5'-Phosphoribosylglycinamide (R04144, EC 6.3.4.13). Catalysed by phosphoribosylamine---glycine ligase: purD (JDY09_00545).
5'-Phosphoribosylglycinamide <=> 5'-Phosphoribosyl-N-formylglycinamide. 10-Formyltetrahydrofolate + 5'-Phosphoribosylglycinamide <=> Tetrahydrofolate + 5'-Phosphoribosyl-N-formylglycinamide (R04325, EC 2.1.2.2). Catalysed by phosphoribosylglycinamide formyltransferase 1: JDY09_00585.
5'-Phosphoribosyl-N-formylglycinamide <=> 2-(Formamido)-N1-(5'-phosphoribosyl)acetamidine. ATP + 5'-Phosphoribosyl-N-formylglycinamide + L-Glutamine + H2O <=> ADP + Orthophosphate + 2-(Formamido)-N1-(5'-phosphoribosyl)acetamidine + L-Glutamate (R04463, EC 6.3.5.3). Catalysed by phosphoribosylformylglycinamidine synthase subunit PurS: purS (JDY09_00565); phosphoribosylformylglycinamidine synthase subunit PurQ / glutaminase: purQ; phosphoribosylformylglycinamidine synthase subunit PurL: purL (JDY09_00575).
2-(Formamido)-N1-(5'-phosphoribosyl)acetamidine <=> Aminoimidazole ribotide. ATP + 2-(Formamido)-N1-(5'-phosphoribosyl)acetamidine <=> ADP + Orthophosphate + Aminoimidazole ribotide (R04208, EC 6.3.3.1). Catalysed by phosphoribosylformylglycinamidine cyclo-ligase: purM (JDY09_00105).
Aminoimidazole ribotide <=> 5-Carboxyamino-1-(5-phospho-D-ribosyl)imidazole. ATP + Aminoimidazole ribotide + HCO3- <=> ADP + Orthophosphate + 5-Carboxyamino-1-(5-phospho-D-ribosyl)imidazole (R07404, EC 6.3.4.18). Catalysed by 5-(carboxyamino)imidazole ribonucleotide synthase: JDY09_09220.
5-Carboxyamino-1-(5-phospho-D-ribosyl)imidazole <=> 1-(5-Phospho-D-ribosyl)-5-amino-4-imidazolecarboxylate (R07405, EC 5.4.99.18). Catalysed by 5-(carboxyamino)imidazole ribonucleotide mutase: JDY09_00550, purE (JDY09_09225).
1-(5-Phospho-D-ribosyl)-5-amino-4-imidazolecarboxylate <=> 1-(5'-Phosphoribosyl)-5-amino-4-(N-succinocarboxamide)-imidazole. ATP + 1-(5-Phospho-D-ribosyl)-5-amino-4-imidazolecarboxylate + L-Aspartate <=> ADP + Orthophosphate + 1-(5'-Phosphoribosyl)-5-amino-4-(N-succinocarboxamide)-imidazole (R04591, EC 6.3.2.6). Catalysed by phosphoribosylaminoimidazole-succinocarboxamide synthase: JDY09_00560.
1-(5'-Phosphoribosyl)-5-amino-4-(N-succinocarboxamide)-imidazole <=> 1-(5'-Phosphoribosyl)-5-amino-4-imidazolecarboxamide. 1-(5'-Phosphoribosyl)-5-amino-4-(N-succinocarboxamide)-imidazole <=> Fumarate + 1-(5'-Phosphoribosyl)-5-amino-4-imidazolecarboxamide (R04559, EC 4.3.2.2). Catalysed by adenylosuccinate lyase: JDY09_00555.
1-(5'-Phosphoribosyl)-5-amino-4-imidazolecarboxamide <=> 1-(5'-Phosphoribosyl)-5-formamido-4-imidazolecarboxamide. 10-Formyltetrahydrofolate + 1-(5'-Phosphoribosyl)-5-amino-4-imidazolecarboxamide <=> Tetrahydrofolate + 1-(5'-Phosphoribosyl)-5-formamido-4-imidazolecarboxamide (R04560, EC 2.1.2.3). Catalysed by phosphoribosylaminoimidazolecarboxamide formyltransferase / IMP cyclohydrolase: purH.
(2S,3S)-3-Hydroxy-2-methylbutanoyl-CoA <=> 2-Methylbut-2-enoyl-CoA. (2S,3S)-3-Hydroxy-2-methylbutanoyl-CoA <=> 2-Methylbut-2-enoyl-CoA + H2O (R04204, EC 4.2.1.17). Catalysed by enoyl-CoA hydratase: JDY09_04485.
2-Octaprenyl-6-methoxy-1,4-benzoquinone <=> 2-Octaprenyl-3-methyl-6-methoxy-1,4-benzoquinone. 2-Octaprenyl-6-methoxy-1,4-benzoquinone + S-Adenosyl-L-methionine <=> 2-Octaprenyl-3-methyl-6-methoxy-1,4-benzoquinone + S-Adenosyl-L-homocysteine (R04990). Catalysed by demethylmenaquinone methyltransferase / 2-methoxy-6-polyprenyl-1,4-benzoquinol methylase: ubiE.
Very-long-chain acyl-CoA <=> Very-long-chain alpha-carboxyacyl-CoA. ATP + Very-long-chain acyl-CoA + HCO3- <=> ADP + Orthophosphate + Very-long-chain alpha-carboxyacyl-CoA (R13256, EC 6.4.1.-). Catalysed by acetyl-CoA/propionyl-CoA/long-chain acyl-CoA carboxylase, biotin carboxylase, biotin carboxyl carrier protein: accC.
Links Very-long-chain acyl-[acyl-carrier protein] and Very-long-chain trans-2-enoyl-[acyl-carrier protein]. Very-long-chain acyl-[acyl-carrier protein] + NAD+ <=> Very-long-chain trans-2-enoyl-[acyl-carrier protein] + NADH + H+ (R13265, EC 1.3.1.118). Catalysed by meromycolic acid enoyl-[acyl-carrier protein] reductase: fabI.
UDP-glucose <=> alpha,alpha'-Trehalose 6-phosphate. UDP-glucose + alpha-D-Glucose 6-phosphate <=> UDP + alpha,alpha'-Trehalose 6-phosphate (R02737, EC 2.4.1.15). Catalysed by trehalose 6-phosphate synthase: JDY09_09680.
alpha,alpha'-Trehalose 6-phosphate <=> alpha,alpha-Trehalose. alpha,alpha'-Trehalose 6-phosphate + H2O <=> alpha,alpha-Trehalose + Orthophosphate (R02778, EC 3.1.3.12). Catalysed by trehalose 6-phosphate phosphatase: otsB (JDY09_09435).
Prephytoene diphosphate <=> all-trans-Phytoene + Diphosphate (R07270, EC 2.5.1.32). Catalysed by 15-cis-phytoene synthase: JDY09_02345.
Enzyme N6-(dihydrolipoyl)lysine + NAD+ <=> Enzyme N6-(lipoyl)lysine + NADH + H+ (R07618, EC 1.8.1.4). Catalysed by dihydrolipoyl dehydrogenase: lpdA.
Long-chain acyl-[acyl-carrier protein] + NAD+ <=> Long-chain trans-2-enoyl-[acyl-carrier protein] + NADH + H+ (R13261, EC 1.3.1.118). Catalysed by meromycolic acid enoyl-[acyl-carrier protein] reductase: fabI.

Other genes on the map:
plsX (JDY09_04000): phosphate acyltransferase PlsX [K03621; EC 2.3.1.274]

Modules complete in this genome:
Lysine biosynthesis, DAP aminotransferase pathway, aspartate => lysine (M00527)
Valine/isoleucine biosynthesis, pyruvate => valine / 2-oxobutanoate => isoleucine (M00019)
Cysteine biosynthesis, serine => cysteine (M00021)
Shikimate pathway, phosphoenolpyruvate + erythrose-4P => chorismate (M00022)
Tryptophan biosynthesis, chorismate => tryptophan (M00023)
Histidine biosynthesis, PRPP => histidine (M00026)
Threonine biosynthesis, aspartate => homoserine => threonine (M00018)
Lycopene biosynthesis, geranylgeranyl-PP => lycopene (M00097)
Leucine biosynthesis, 2-oxoisovalerate => 2-oxoisocaproate (M00432)
dTDP-L-Rha biosynthesis, Glc-1P => dTDP-L-Rha (M00793)

Related pathways:
Glycolysis / Gluconeogenesis; Citrate cycle (TCA cycle); Pentose phosphate pathway; Ubiquinone and other terpenoid-quinone biosynthesis; Arginine biosynthesis; Purine metabolism; Alanine, aspartate and glutamate metabolism; Glycine, serine and threonine metabolism; Monobactam biosynthesis; Cysteine and methionine metabolism; Valine, leucine and isoleucine degradation; Valine, leucine and isoleucine biosynthesis; Lysine biosynthesis; Carbapenem biosynthesis; Histidine metabolism; Tryptophan metabolism; Phenylalanine, tyrosine and tryptophan biosynthesis; Novobiocin biosynthesis; Cyanoamino acid metabolism; Starch and sucrose metabolism; Streptomycin biosynthesis; Polyketide sugar unit biosynthesis; Acarbose and validamycin biosynthesis; Glycerophospholipid metabolism; alpha-Linolenic acid metabolism; Glyoxylate and dicarboxylate metabolism; Butanoate metabolism; Riboflavin metabolism; Pantothenate and CoA biosynthesis; Porphyrin metabolism; Terpenoid backbone biosynthesis; Carotenoid biosynthesis; Biosynthesis of various plant secondary metabolites; Biosynthesis of vancomycin group antibiotics
